EMBL GEMs Lactobacillus dextrinicus DSM 20335: Alanine and Aspartate Metabolism
Organism: Lactobacillus dextrinicus DSM 20335
3 reactions and 4 genes.
The model file names no subsystems; reactions are grouped by the subsystem or pathway that their identifiers have in BiGG, VMH, KEGG or MetaCyc, so a group may be only a fragment of its pathway.

reaction | equation | compartment | EC | gene rule | PMID
ALAR: Alanine racemase | L-Alanine <=> D-Alanine | cytosol | 5.1.1.1 | WP_057753494.1 | -
ALATA_L: L-alanine transaminase | 2-Oxoglutarate + L-Alanine <=> L-Glutamate + Pyruvate | cytosol | 2.6.1.2 | WP_057755615.1 | -
ASNS1: Asparagine synthase (glutamine-hydrolysing) | L-Aspartate + ATP + L-Glutamine + H2O => AMP + L-Asparagine + L-Glutamate + H+ + Diphosphate | cytosol | 6.3.5.4 | WP_057755346.1 or WP_083479585.1 | -